P.put_malonate (SBGlab/introduccion_a_FLYCOP): Amino Acid Metabolism
Organism: Pseudomonas putida KT2440
3 reactions and 3 genes.
The model file names no subsystems; reactions are grouped by the subsystem or pathway that their identifiers have in BiGG, VMH, KEGG or MetaCyc, so a group may be only a fragment of its pathway.

- L-Aspartate 4-semialdehyde + H+ + NADPH + Putrescine -> Carboxyspermidine + H2O + NADP+ in the cytosol. Carboxyspermidine dehydrogenase (EC 1.5.1.43), encoded by PP_2928.
- Carboxyspermidine + H+ -> CO2 + Spermidine in the cytosol. Carboxynorspermidine decarboxylase (EC 4.1.1, 4.1.1.96), encoded by PP_2929.
- L-Glutamate 5-semialdehyde + H2O + NAD+ -> L-Glutamate + 2 H+ + NADH in the cytosol. PUTA3 (EC 1.2.1.88, 1.5.1.12), encoded by PP_4947.

Genes: PP_2929, PP_2928, PP_4947